One subsystem of AGORA2 Escherichia fergusonii B253, a genome-scale metabolic model of Escherichia fergusonii B253, version 2.01: 6 reactions and 13 genes.

reaction | equation | compartment | EC | gene rule | PMID
Formate Dehydrogenase | Formate + NAD+ => CO2 + NADH | cytosol | 1.2.1.2 | ERIG_RS13475 or ERIG_RS13465 or ERIG_RS13470 or (ERIG_RS03415 or ERIG_RS03420) or ERIG_RS03405 or ERIG_RS03410 or ERIG_RS03425 | -
Glyoxylate synthase, reversible | CoA + H+ + L-malate <=> Acetyl-CoA + glyoxylate + H2O | cytosol | 2.3.3.9 | 550694.3.3469_44.peg | -
Phosphoglycolate Phosphatase | 2-phosphonatoglycolate(3-) + H2O => glycolate + phosphate | cytosol | 3.1.3.18 | ERIG_RS05090 | -
L(+)-tartrate dehydratase | L-tartrate => H2O + Oxaloacetate | cytosol | 4.2.1.32 | ERIG_RS21870 or ERIG_RS21875 | -
tartronate semialdehyde reductase irreversible | 2-Hydroxy-3-oxopropanoate + H+ + NADH => D-glycerate + NAD+ | cytosol | - | ERIG_RS06980 | -
tartronate semialdehyde reductase, NADP | 2-Hydroxy-3-oxopropanoate + H+ + NADPH <=> D-glycerate + NADP+ | cytosol | 1.1.1.60 | ERIG_RS06980 | -

Subsystem: Glyoxylate and dicarboxylate metabolism